(lab-llac1363)-(Lactococcus_lactis_MG1363).seqplus (SystemsBioinformatics/cbmpy-metadraft), a genome-scale metabolic model of an organism or community that the file does not name: subsystems with one or two reactions (part 1 of 4)

Vitamins  Cofactor BiosynthesisGENE ASSOCIATION: llmg 1961PROTEIN CLASS: 3.5.99.2PROTEIN ASSOCIATION: TenA
1. thiaminase, EC 3.5.99.2
   H2O + Thiamin => 4 Methyl 5 2 hydroxyethyl thiazole + H + 4 Amino 5 hydroxymethyl 2 methylpyrimidine  (cytosol)
   Genes: LLMG_RS09810

TransportGENE ASSOCIATION: ( ( llmg 0728 or llmg 0729 or llmg 0727 ) and llmg 0126 and llmg 0127 )PROTEIN CLASS: PROTEIN ASSOCIATION: ( EII man and Hpr and PtsI )
1. D glucose transport via PEPPyr PTS
   D Glucose [extra_organism] + Phosphoenolpyruvate [cytosol] => D Glucose 6 phosphate [cytosol] + Pyruvate [cytosol]
   Genes: (LLMG_RS03755 or LLMG_RS03765 or LLMG_RS03760) and LLMG_RS00675 and LLMG_RS00670
2. D mannose transport via PEPPyr PTS
   Phosphoenolpyruvate [cytosol] + D Mannose [extra_organism] => Pyruvate [cytosol] + D Mannose 6 phosphate [cytosol]
   Genes: (LLMG_RS03755 or LLMG_RS03765 or LLMG_RS03760) and LLMG_RS00675 and LLMG_RS00670

GENE ASSOCIATION: ( llmg 1743 or llmg 2046 )PROTEIN CLASS: 2.7.6.1PROTEIN ASSOCIATION: ( PrsA ) or ( PrsB )
1. phosphoribosylpyrophosphate synthetase, EC 2.7.6.1
   alpha D Ribose 5 phosphate + ATP <=> 5 Phospho alpha D ribose 1 diphosphate + H + AMP  (cytosol)
   Genes: LLMG_RS08760 or LLMG_RS10225

Folate MetabolismGENE ASSOCIATION: ( llmg 1153 and llmg 1154 )PROTEIN CLASS: PROTEIN ASSOCIATION: PabAB
1. 4 amino 4 deoxychorismate synthase, EC 2.6.1.85
   L Glutamine + Chorismate => L Glutamate + 4 amino 4 deoxychorismate  (cytosol)
   Genes: LLMG_RS05860 and LLMG_RS05855
2. 4 aminobenzoate synthase, EC 4.1.3.38
   4 amino 4 deoxychorismate => Pyruvate + H + 4 Aminobenzoate  (cytosol)
   Genes: LLMG_RS05860 and LLMG_RS05855

GENE ASSOCIATION: llmg 1823PROTEIN CLASS: 3.5.1.1PROTEIN ASSOCIATION: AsnB
1. L asparaginase, EC 3.5.1.1, 3.5.1.38, 3.5.5.4
   L Asparagine + H2O => L Aspartate + Ammonium  (cytosol)
   Genes: LLMG_RS09135

Methionine MetabolismGENE ASSOCIATION: llmg 1776PROTEIN CLASS: 4.4.1.11PROTEIN ASSOCIATION: MetC
1. methionine g lyase, EC 4.4.1.11
   H2O + L Methionine => Methanethiol + 2 Oxobutanoate + Ammonium  (cytosol)
   Genes: LLMG_RS08915

Pyruvate metabolismGENE ASSOCIATION: ( llmg 0629 and llmg 1997 )PROTEIN CLASS: 2.3.1.54PROTEIN ASSOCIATION: PflAB
1. Formate C acetyltransferase, EC 2.3.1.54
   Pyruvate + CoA <=> Acetyl CoA + Formate  (cytosol)
   Genes: LLMG_RS03285 and LLMG_RS10005

GENE ASSOCIATION: llmg 0467PROTEIN CLASS: 6.3.4.2PROTEIN ASSOCIATION: PyrG
1. CTP synthase glutamine, EC 6.3.4.2
   H2O + L Glutamine + UTP + ATP => L Glutamate + Phosphate + ADP + CTP + 2 H  (cytosol)
   Genes: LLMG_RS02375
2. CTP synthase NH3
   Ammonium + UTP + ATP => Phosphate + CTP + ADP + 2 H  (cytosol)
   Genes: LLMG_RS02375

GENE ASSOCIATION: llmg 0196PROTEIN CLASS: PROTEIN ASSOCIATION: PreA
1. prenyl transferase
   Farnesyl diphosphate + 4 Isopentenyl diphosphate => all trans Heptaprenyl diphosphate + 4 Diphosphate  (cytosol)
   Genes: LLMG_RS01035

Folate MetabolismGENE ASSOCIATION: llmg 1336PROTEIN CLASS: 2.5.1.15PROTEIN ASSOCIATION: FolP
1. dihydropteroate synthase
   2 Amino 4 hydroxy 6 hydroxymethyl 7 8 dihydropteridine diphosphate + 4 Aminobenzoate => Diphosphate + Dihydropteroate  (cytosol)
   Genes: LLMG_RS06770

TransportGENE ASSOCIATION: ( llmg 0126 and llmg 0127 )PROTEIN CLASS: PROTEIN ASSOCIATION: ( Hpr and PtsI )
1. N acetylgalactosamine PTS
   Phosphoenolpyruvate [cytosol] + N Acetyl D galactosamine [extra_organism] => Pyruvate [cytosol] + N acetylgalactosamine 6 phosphate [cytosol]
   Genes: LLMG_RS00675 and LLMG_RS00670

Sterol BiosynthesisGENE ASSOCIATION: llmg 0427PROTEIN CLASS: 2.7.4.2PROTEIN ASSOCIATION: MvaK2
1. phosphomevalonate kinase, EC 2.7.4.2
   ATP + R 5 Phosphomevalonate => ADP + R 5 Diphosphomevalonate  (cytosol)
   Genes: LLMG_RS02180

GENE ASSOCIATION: llmg 0197PROTEIN CLASS: PROTEIN ASSOCIATION: MenA
1. 1 4 dihydroxy 2 naphthoate octaprenyltransferase
   all trans Octaprenyl diphosphate + NAD+ + 1 4 Dihydroxy 2 naphthoate => Diphosphate + CO2 + 2 Demethylmenaquinone 8 + Nicotinamide adenine dinucleotide reduced  (cytosol)
   Genes: LLMG_RS01040

TransportGENE ASSOCIATION: ( ( llmg 0022 and llmg 0024 ) and llmg 0126 and llmg 0127 )PROTEIN CLASS: PROTEIN ASSOCIATION: ( EII mnl and Hpr and PtsI )
1. mannitol transport via PEPPyr PTS
   Phosphoenolpyruvate [cytosol] + D Mannitol [extra_organism] => Pyruvate [cytosol] + D Mannitol 1 phosphate [cytosol]
   Genes: (LLMG_RS00150 and LLMG_RS00140) and LLMG_RS00675 and LLMG_RS00670

Methionine MetabolismGENE ASSOCIATION: llmg 2073PROTEIN CLASS: 3.2.2.9PROTEIN ASSOCIATION: Mtn
1. adenosylhomocysteine nucleosidase, EC 3.2.2.9
   H2O + S Adenosyl L homocysteine => Adenine + S Ribosyl L homocysteine  (cytosol)
   Genes: LLMG_RS10345

TransportGENE ASSOCIATION: ( ( llmg 0126 and llmg 0127 ) or ( llmg 1426 and llmg 0126 and llmg 0127 ) )PROTEIN CLASS: PROTEIN ASSOCIATION: ( Hpr and PtsI ) or ( EII glc and Hpr and PtsI )
1. sucrose transport via PEPPyr PTS
   Phosphoenolpyruvate [cytosol] + Sucrose [extra_organism] => Pyruvate [cytosol] + Sucrose 6 phosphate [cytosol]
   Genes: (LLMG_RS00675 and LLMG_RS00670) or (LLMG_RS07195 and LLMG_RS00675 and LLMG_RS00670)

Folate MetabolismGENE ASSOCIATION: llmg 1337PROTEIN CLASS: 2.7.6.3PROTEIN ASSOCIATION: FolE
1. 2 amino 4 hydroxy 6 hydroxymethyldihydropteridine diphosphokinase
   2 Amino 4 hydroxy 6 hydroxymethyl 7 8 dihydropteridine + ATP => 2 Amino 4 hydroxy 6 hydroxymethyl 7 8 dihydropteridine diphosphate + H + AMP  (cytosol)
   Genes: LLMG_RS06775

GENE ASSOCIATION: llmg 1430PROTEIN CLASS: 2.7.7.2PROTEIN ASSOCIATION: RibC
1. FMN adenylyltransferase, EC 2.7.7.2
   H + ATP + flavin mononucleotide => Diphosphate + FAD  (cytosol)
   Genes: LLMG_RS07215

GENE ASSOCIATION: llmg 0722PROTEIN CLASS: 6.1.1.11PROTEIN ASSOCIATION: SerS
1. Seryl tRNA synthetase, EC 6.1.1.11
   L Serine + ATP + tRNA Ser => Diphosphate + L Seryl tRNA Ser + H + AMP  (cytosol)
   Genes: LLMG_RS03735

Tyrosine  Tryptophan  and Phenylalanine MetabolismGENE ASSOCIATION: ( llmg 0125 or llmg 1227 )PROTEIN CLASS: 4.1.2.15PROTEIN ASSOCIATION: ( AroF ) or ( AroH )
1. 3 deoxy D arabino heptulosonate 7 phosphate synthetase
   D Erythrose 4 phosphate + H2O + Phosphoenolpyruvate => 2 Dehydro 3 deoxy D arabino heptonate 7 phosphate + Phosphate  (cytosol)
   Genes: LLMG_RS00665 or LLMG_RS06200

Carbohydrate MetabolismGENE ASSOCIATION: llmg 0864PROTEIN CLASS: 4.1.2.14PROTEIN ASSOCIATION: KdgA
1. 2 dehydro 3 deoxy phosphogluconate aldolase, EC 4.1.2.14, 4.1.2.55
   2 Dehydro 3 deoxy D gluconate 6 phosphate => Pyruvate + Glyceraldehyde 3 phosphate  (cytosol)
   Genes: LLMG_RS04420

GENE ASSOCIATION: llmg 2499PROTEIN CLASS: 1.1.1.49PROTEIN ASSOCIATION: Gpd
1. glucose 6 phosphate dehydrogenase
   D Glucose 6 phosphate + NADP+ <=> Nicotinamide adenine dinucleotide phosphate reduced + H + 6 phospho D glucono 1 5 lactone  (cytosol)
   Genes: LLMG_RS12560

GENE ASSOCIATION: ( ( llmg 0255 and llmg 0257 ) and llmg 0258 and llmg 0126 and llmg 0127 )PROTEIN CLASS: PROTEIN ASSOCIATION: ( Dak12 and Dak3 and Hpr and PtsI )
1. Dihydroxyacetone phosphotransferase, EC 2.7.1.121
   Phosphoenolpyruvate + Dihydroxyacetone => Pyruvate + Dihydroxyacetone phosphate  (cytosol)
   Genes: LLMG_RS01355 and (LLMG_RS01350 and LLMG_RS01335) and LLMG_RS00675 and LLMG_RS00670

GENE ASSOCIATION: llmg 1991PROTEIN CLASS: 1.1.1.90PROTEIN ASSOCIATION: AdhA
1. aryl alcohol dehydrogenase
   H + Nicotinamide adenine dinucleotide reduced + Phenylacetaldehyde <=> Phenylethyl alcohol + NAD+  (cytosol)
   Genes: LLMG_RS09975

GENE ASSOCIATION: llmg 0415PROTEIN CLASS: 2.7.4.9PROTEIN ASSOCIATION: Tmk
1. dTMP kinase, EC 2.7.4.12, 2.7.4.13, 2.7.4.9
   ATP + dTMP <=> ADP + dTDP  (cytosol)
   Genes: LLMG_RS02125

GENE ASSOCIATION: ( llmg 1732 and llmg 1733 )PROTEIN CLASS: 4.3.1.17PROTEIN ASSOCIATION: SdhAB
1. L serine deaminase, EC 4.3.1.15, 4.3.1.17, 4.3.1.19
   L Serine => Pyruvate + Ammonium  (cytosol)
   Genes: LLMG_RS08710 and LLMG_RS08705

GENE ASSOCIATION: PROTEIN CLASS: 3.2.1.148PROTEIN ASSOCIATION:
1. ribosylhomocysteinase
   H2O + S Ribosyl L homocysteine => D Ribose + L Homocysteine  (cytosol)

GENE ASSOCIATION: llmg 2414PROTEIN CLASS: 2.7.7.41PROTEIN ASSOCIATION: CdsA
1. CDP Diacylglycerol synthetase Lactis specific
   0.01 phosphatidic acid Lactis specific + CTP + H <=> Diphosphate + 0.01 CDPdiacylglycerol lactis specific  (cytosol)
   Genes: LLMG_RS12105

Folate MetabolismGENE ASSOCIATION: llmg 1338PROTEIN CLASS: 4.1.2.25PROTEIN ASSOCIATION: FolB
1. dihydroneopterin aldolase
   2 Amino 4 hydroxy 6 D erythro 1 2 3 trihydroxypropyl 7 8 dihydropteridine => Glycolaldehyde + 2 Amino 4 hydroxy 6 hydroxymethyl 7 8 dihydropteridine  (cytosol)
   Genes: LLMG_RS06780

GENE ASSOCIATION: llmg 1681PROTEIN CLASS: 2.1.1.10PROTEIN ASSOCIATION: MraW
1. homocysteine S methyltransferase, EC 2.1.1, 2.1.1.10
   L Homocysteine + S Adenosyl L methionine => H + L Methionine + S Adenosyl L homocysteine  (cytosol)
   Genes: LLMG_RS08455

GENE ASSOCIATION: llmg 1976PROTEIN CLASS: PROTEIN ASSOCIATION: TagO
1. UDP N acetylglucosamineundecaprenylphosphate N acetylglucosamine 1 phosphate transferase
   Undecaprenyl phosphate + UDP N acetyl D glucosamine => UMP + Undecaprenyl diphospho N acetyl glucosamine  (cytosol)
   Genes: LLMG_RS09905

GENE ASSOCIATION: llmg 0079PROTEIN CLASS: 6.1.1.2PROTEIN ASSOCIATION: TrpS
1. Tryptophanyl tRNA synthetase, EC 6.1.1.2
   L Tryptophan + tRNA Trp + ATP => Diphosphate + L Tryptophanyl tRNA Trp + H + AMP  (cytosol)
   Genes: LLMG_RS00430

Transport  ExtracellularGENE ASSOCIATION: ( llmg 1328 and llmg 1327 and llmg 1326 and llmg 1325 )PROTEIN CLASS: PROTEIN ASSOCIATION: ( PotA and PotB and PotC and PotDec )
1. spermidine transport via ABC system, EC 3.6.3.31
   Spermidine [extra_organism] + H2O [cytosol] + ATP [cytosol] => Phosphate [cytosol] + Spermidine [cytosol] + ADP [cytosol] + H [cytosol]
   Genes: LLMG_RS06715 and LLMG_RS06720 and LLMG_RS06725 and LLMG_RS06730
2. putrescine transport via ABC system, EC 3.6.3.31
   H2O [cytosol] + Putrescine [extra_organism] + ATP [cytosol] => ADP [cytosol] + Phosphate [cytosol] + H [cytosol] + Putrescine [cytosol]
   Genes: LLMG_RS06715 and LLMG_RS06720 and LLMG_RS06725 and LLMG_RS06730

GENE ASSOCIATION: ( llmg 1979 and llmg 1978 and llmg 0535 )PROTEIN CLASS: PROTEIN ASSOCIATION: ( GltP and GltQ and GltS )
1. L arginine transport via ABC system, EC 3.6.3.21
   L Arginine [extra_organism] + H2O [cytosol] + ATP [cytosol] => Phosphate [cytosol] + L Arginine [cytosol] + ADP [cytosol] + H [cytosol]
   Genes: LLMG_RS09920 and LLMG_RS09915 and LLMG_RS02805

Pyruvate metabolismGENE ASSOCIATION: ( ( llmg 0073 and llmg 0074 ) and llmg 0072 and llmg 0071 )PROTEIN CLASS: 1.2.1.51PROTEIN ASSOCIATION: ( PdhAB and PdhC and PdhD )
1. pyruvate dehydrogenase, EC 1.2.1, 1.2.1.51, 1.2.4.1
   Pyruvate + NAD+ + CoA => Acetyl CoA + CO2 + Nicotinamide adenine dinucleotide reduced  (cytosol)
   Genes: (LLMG_RS00405 and LLMG_RS00400) and LLMG_RS00390 and LLMG_RS00395

GENE ASSOCIATION: ( llmg 0993 or llmg 0020 )PROTEIN CLASS: PROTEIN ASSOCIATION: HprT
1. guanine phosphoribosyltransferase, EC 2.4.2.22, 2.4.2.7, 2.4.2.8
   Guanine + 5 Phospho alpha D ribose 1 diphosphate => Diphosphate + GMP  (cytosol)
   Genes: LLMG_RS05050 or LLMG_RS00090

GENE ASSOCIATION: llmg 0536PROTEIN CLASS: 3.5.1.16PROTEIN ASSOCIATION: ArgE
1. acetylornithine deacetylase, EC 3.5.1.14, 3.5.1.16
   N2 Acetyl L ornithine + H2O => Acetate + L Ornithine  (cytosol)
   Genes: LLMG_RS02810

Glutamate metabolismGENE ASSOCIATION: llmg 1179PROTEIN CLASS: 4.1.1.15PROTEIN ASSOCIATION: GadB
1. glutamate decarboxylase, EC 4.1.1.15
   L Glutamate + H => 4 Aminobutanoate + CO2  (cytosol)
   Genes: LLMG_RS05970

GENE ASSOCIATION: llmg 1704PROTEIN CLASS: 5.1.1.1PROTEIN ASSOCIATION: Alr
1. alanine racemase, EC 5.1.1.1
   L Alanine <=> D Alanine  (cytosol)
   Genes: LLMG_RS08570

GENE ASSOCIATION: llmg 0277PROTEIN CLASS: 3.5.1.19PROTEIN ASSOCIATION: Llmg 0277
1. nicotinamidase reversible
   H2O + Nicotinamide <=> Nicotinate + Ammonium  (cytosol)
   Genes: LLMG_RS01445

GENE ASSOCIATION: llmg 1486PROTEIN CLASS: 2.7.1.107PROTEIN ASSOCIATION: Dgk
1. Diacylglycerol kinase Lactis specific
   0.01 1 2 diacylglycerol lactis specific + ATP => ADP + 0.01 phosphatidic acid Lactis specific + H  (cytosol)
   Genes: LLMG_RS07495

GENE ASSOCIATION: llmg 1289PROTEIN CLASS: 3.5.4.19PROTEIN ASSOCIATION: HisI
1. phosphoribosyl AMP cyclohydrolase, EC 3.5.4.19
   H2O + H + 1 5 Phosphoribosyl AMP => 1 5 Phosphoribosyl 5 5 phosphoribosylamino methylideneaminoimidazole 4 carboxamide  (cytosol)
   Genes: LLMG_RS06535

GENE ASSOCIATION: llmg 1472PROTEIN CLASS: 2.4.2.11PROTEIN ASSOCIATION: PncB
1. NAPRTase, EC 2.4.2.11
   5 Phospho alpha D ribose 1 diphosphate + H + Nicotinate => Diphosphate + Nicotinate D ribonucleotide  (cytosol)
   Genes: LLMG_RS07425

GENE ASSOCIATION: PROTEIN CLASS: 6.3.2.16PROTEIN ASSOCIATION:
1. Galactose lipoteichoic acid ligase
   0.01 Lipoteichoic acid n16 with 038 ala substitutions + 9.8 UDPgalactose => 9.8 UDP + 0.01 Lipoteichoic acid n16 with 0 38 ala and 062 gal + 9.8 H  (cytosol)

GENE ASSOCIATION: llmg 1277PROTEIN CLASS: 1.1.1.86PROTEIN ASSOCIATION: IlvC
1. ketol acid reductoisomerase 2 3 dihydroxy 3 methylbutanoate, EC 1.1.1.383, 1.1.1.86
   R 2 3 Dihydroxy 3 methylbutanoate + NADP+ <=> S 2 Acetolactate + Nicotinamide adenine dinucleotide phosphate reduced + H  (cytosol)
   Genes: LLMG_RS06475
2. ketol acid reductoisomerase 2 Acetolactate, EC 1.1.1.86
   S 2 Aceto 2 hydroxybutanoate + H + Nicotinamide adenine dinucleotide phosphate reduced <=> R 2 3 Dihydroxy 3 methylpentanoate + NADP+  (cytosol)
   Genes: LLMG_RS06475

GENE ASSOCIATION: ( llmg 2469 or llmg 0586 )PROTEIN CLASS: 1.1.1.44PROTEIN ASSOCIATION: ( Gnd1 ) or ( Gnd2 )
1. phosphogluconate dehydrogenase
   NADP+ + 6 Phospho D gluconate => CO2 + Nicotinamide adenine dinucleotide phosphate reduced + D Ribulose 5 phosphate  (cytosol)
   Genes: LLMG_RS03045 or LLMG_RS12405

GENE ASSOCIATION: llmg 1237PROTEIN CLASS: 1.5.1.24PROTEIN ASSOCIATION: Ceo
1. N5 carboxyethyl ornithine synthase
   Pyruvate + Nicotinamide adenine dinucleotide phosphate reduced + H + L Ornithine <=> NADP+ + H2O + N5 L 1 carboxyethyl L ornithine  (cytosol)
   Genes: LLMG_RS06255

GENE ASSOCIATION: llmg 0607PROTEIN CLASS: 2.4.2.7PROTEIN ASSOCIATION: Apt
1. adenine phosphoribosyltransferase, EC 2.4.2.7, 2.4.2.8
   5 Phospho alpha D ribose 1 diphosphate + Adenine => Diphosphate + AMP  (cytosol)
   Genes: LLMG_RS03160

GENE ASSOCIATION: llmg 1309PROTEIN CLASS: PROTEIN ASSOCIATION: AlsS
1. 2 aceto 2 hydroxybutanoate synthase, EC 2.2.1.6
   Pyruvate + H + 2 Oxobutanoate => CO2 + S 2 Aceto 2 hydroxybutanoate  (cytosol)
   Genes: LLMG_RS06630

GENE ASSOCIATION: llmg 2161PROTEIN CLASS: 2.1.1.79PROTEIN ASSOCIATION: Cfa
1. cyclopropane fatty acid synthase n180
   cis Octadec 2 enoyl acyl carrier protein + S Adenosyl L methionine => cyclopropanoyl octadecanoyl acyl carrier protein + S Adenosyl L homocysteine + H  (cytosol)
   Genes: LLMG_RS10800

Folate MetabolismGENE ASSOCIATION: llmg 2147PROTEIN CLASS: 2.1.2.9PROTEIN ASSOCIATION: P 2.1.2.9
1. Methionyl tRNA formyltransferase, EC 2.1.2.9
   L Methionyl tRNA Met + 10 Formyltetrahydrofolate => N Formylmethionyl tRNA + 5 6 7 8 Tetrahydrofolate  (cytosol)
   Genes: LLMG_RS10745

GENE ASSOCIATION: llmg 2332PROTEIN CLASS: 6.1.1.17PROTEIN ASSOCIATION: GltX
1. Glutamyl tRNA synthetase, EC 6.1.1, 6.1.1.17, 6.1.1.24
   L Glutamate + tRNA Glu + ATP => Diphosphate + L Glutamyl tRNA Glu + H + AMP  (cytosol)
   Genes: LLMG_RS11690
2. Glutamyl tRNAgln synthetase
   L Glutamate + tRNA Gln + ATP => Diphosphate + glutamine tRNA charged with glutamate + H + AMP  (cytosol)
   Genes: LLMG_RS11690

GENE ASSOCIATION: llmg 0893PROTEIN CLASS: 2.1.3.2PROTEIN ASSOCIATION: PyrB
1. aspartate carbamoyltransferase, EC 2.1.3.2
   Carbamoyl phosphate + L Aspartate => Phosphate + H + N Carbamoyl L aspartate  (cytosol)
   Genes: LLMG_RS04560

GENE ASSOCIATION: llmg 0886PROTEIN CLASS: 1.2.1.41PROTEIN ASSOCIATION: ProA
1. glutamate 5 semialdehyde dehydrogenase, EC 1.2.1.41
   Nicotinamide adenine dinucleotide phosphate reduced + L Glutamate 5 phosphate + H => Phosphate + L Glutamate 5 semialdehyde + NADP+  (cytosol)
   Genes: LLMG_RS04530

TransportGENE ASSOCIATION: ( llmg 1097 or llmg 0870 or llmg 2327 )PROTEIN CLASS: PROTEIN ASSOCIATION: ( GlpF2 ) or ( GlpF1 ) or ( GlpF3 )
1. glycerol transport via uniport facilitated diffusion
   Glycerol [extra_organism] => Glycerol [cytosol]
   Genes: LLMG_RS05570 or LLMG_RS11665 or LLMG_RS04450

GENE ASSOCIATION: ( llmg 1781 or llmg 0538 )PROTEIN CLASS: 4.2.1.58PROTEIN ASSOCIATION: ( FabZ2 ) or ( FabZ1 )
1. 3R 3 Hydroxyoctadecanoyl acyl carrier protein hydro lyase
   3R 3 Hydroxyoctadecanoyl acyl carrier protein => H2O + trans Octadec 2 enoyl acyl carrier protein  (cytosol)
   Genes: LLMG_RS08935 or LLMG_RS02815
2. 3R 3 Hydroxypalmitoyl acyl carrier protein hydro lyase
   3R 3 Hydroxypalmitoyl acyl carrier protein => H2O + trans Hexadec 2 enoyl acyl carrier protein  (cytosol)
   Genes: LLMG_RS08935 or LLMG_RS02815

GENE ASSOCIATION: ( llmg 1786 and llmg 1705 )PROTEIN CLASS: 2.7.8.7PROTEIN ASSOCIATION: ( AcpA and AcpS )
1. acyl carrier protein synthase
   apoprotein acyl carrier protein + CoA => Acyl carrier Protein + Adenosine 3 5 bisphosphate + H  (cytosol)
   Genes: LLMG_RS08960 and LLMG_RS08575

GENE ASSOCIATION: llmg 1298PROTEIN CLASS: 2.6.1.9PROTEIN ASSOCIATION: HisC
1. histidinol phosphate transaminase, EC 2.6.1.9
   L Glutamate + 3 Imidazol 4 yl 2 oxopropyl phosphate => 2 Oxoglutarate + H + L Histidinol phosphate  (cytosol)
   Genes: LLMG_RS06585

GENE ASSOCIATION: ( ( llmg 1863 and llmg 1864 ) and llmg 1862 and llmg 1861 )PROTEIN CLASS: PROTEIN ASSOCIATION: ( CydAB and CydC and CydD )
1. menaquinol oxidase 71 protons
   2 H [cytosol] + 0.5 O2 [cytosol] + Menaquinol 7 [cytosol] => Menaquinone 7 [cytosol] + H2O [cytosol] + 2 H [extra_organism]
   Genes: (LLMG_RS09335 and LLMG_RS09330) and LLMG_RS09320 and LLMG_RS09325

GENE ASSOCIATION: llmg 0964PROTEIN CLASS: 2.1.1.45PROTEIN ASSOCIATION: ThyA
1. thymidylate synthase
   dUMP + 5 10 Methylenetetrahydrofolate <=> dTMP + 7 8 Dihydrofolate  (cytosol)
   Genes: LLMG_RS04905

GENE ASSOCIATION: llmg 2169PROTEIN CLASS: 6.1.1.3PROTEIN ASSOCIATION: ThrS
1. Threonyl tRNA synthetase, EC 6.1.1.3
   L Threonine + tRNA Thr + ATP => Diphosphate + L Threonyl tRNA Thr + H + AMP  (cytosol)
   Genes: LLMG_RS10900

GENE ASSOCIATION: llmg 1149PROTEIN CLASS: 4.3.1.12PROTEIN ASSOCIATION: Ocd
1. ornithine cyclodeaminase, EC 4.3.1.12
   L Ornithine => H + Ammonia + L Proline  (cytosol)
   Genes: LLMG_RS05835

GENE ASSOCIATION: ( llmg 1869 and llmg 1871 )PROTEIN CLASS: 2.4.1.1PROTEIN ASSOCIATION: ( Amy1 and GlgP )
1. glycogen phosphorylase
   glycogen + Phosphate => D Glucose 1 phosphate  (cytosol)
   Genes: LLMG_RS09365 and LLMG_RS09360

GENE ASSOCIATION: ( llmg 2019 or llmg 0066 )PROTEIN CLASS: 2.6.1.1PROTEIN ASSOCIATION: ( AspB1 ) or ( Arat )
1. aspartate transaminase
   2 Oxoglutarate + L Phenylalanine <=> L Glutamate + Phenylpyruvate  (cytosol)
   Genes: LLMG_RS10105 or LLMG_RS00370
2. aspartate transaminase
   2 Oxoglutarate + L Tyrosine <=> L Glutamate + 3 4 Hydroxyphenyl pyruvate  (cytosol)
   Genes: LLMG_RS10105 or LLMG_RS00370

GENE ASSOCIATION: PROTEIN CLASS: 2.1.1.45PROTEIN ASSOCIATION:
1. thymidylate synthase, EC 2.1.1.45
   dUMP + 5 10 Methylenetetrahydrofolate => dTMP + 7 8 Dihydrofolate  (cytosol)

GENE ASSOCIATION: llmg 1828PROTEIN CLASS: 5.4.99.6PROTEIN ASSOCIATION: MenF
1. isochorismate synthase, EC 5.4.4.2
   Chorismate <=> Isochorismate  (cytosol)
   Genes: LLMG_RS09155

GENE ASSOCIATION: llmg 1006PROTEIN CLASS: 2.7.1.4PROTEIN ASSOCIATION: SacK2
1. fructokinase
   ATP + D Fructose => ADP + H + D Fructose 6 phosphate  (cytosol)
   Genes: LLMG_RS05120

Cofactor and Prosthetic Group BiosynthesisGENE ASSOCIATION: llmg 1058PROTEIN CLASS: 2.7.1.33PROTEIN ASSOCIATION: CoaA
1. pantothenate kinase, EC 2.7.1.33
   R Pantothenate + ATP => ADP + H + D 4 Phosphopantothenate  (cytosol)
   Genes: LLMG_RS05370

GENE ASSOCIATION: ( llmg 0397 or llmg 0123 )PROTEIN CLASS: 3.1.4.14PROTEIN ASSOCIATION: ( YdiD ) or ( AcpD )
1. acyl carrier protein phosphodiesterase
   H2O + acyl carrier protein => H + apoprotein acyl carrier protein + Pantetheine 4 phosphate  (cytosol)
   Genes: LLMG_RS02035 or LLMG_RS00655

Sterol BiosynthesisGENE ASSOCIATION: llmg 0426PROTEIN CLASS: 4.1.1.33PROTEIN ASSOCIATION: MvaD
1. diphosphomevalonate decarboxylase, EC 4.1.1.33
   R 5 Diphosphomevalonate + ATP => CO2 + Isopentenyl diphosphate + Phosphate + ADP  (cytosol)
   Genes: LLMG_RS02175

GENE ASSOCIATION: llmg 0940PROTEIN CLASS: 1.3.1.26PROTEIN ASSOCIATION: DapB
1. dihydrodipicolinate reductase NADPH, EC 1.3.1.26
   2 3 Dihydrodipicolinate + Nicotinamide adenine dinucleotide phosphate reduced + H => NADP+ + 2 3 4 5 Tetrahydrodipicolinate  (cytosol)
   Genes: LLMG_RS04795

GENE ASSOCIATION: llmg 1516PROTEIN CLASS: 2.6.1.16PROTEIN ASSOCIATION: GlmS
1. glutamine fructose 6 phosphate transaminase, EC 2.6.1.16
   L Glutamine + D Fructose 6 phosphate => L Glutamate + D Glucosamine 6 phosphate  (cytosol)
   Genes: LLMG_RS07630

GENE ASSOCIATION: llmg 2412PROTEIN CLASS: 6.1.1.15PROTEIN ASSOCIATION: ProS
1. Prolyl tRNA synthetase, EC 6.1.1.15
   tRNA Pro + ATP + L Proline => Diphosphate + L Prolyl tRNA Pro + AMP + H  (cytosol)
   Genes: LLMG_RS12095

Folate MetabolismGENE ASSOCIATION: llmg 1334PROTEIN CLASS: 6.3.2.17PROTEIN ASSOCIATION: FolC1
1. TetrahydrofolateL glutamate gamma ligase ADP forming, EC 6.3.2.17
   L Glutamate + ATP + 5 6 7 8 Tetrahydrofolate <=> Phosphate + ADP + Tetrahydrofolyl Glu 2 + H  (cytosol)
   Genes: LLMG_RS06760

GENE ASSOCIATION: llmg 1331PROTEIN CLASS: 2.7.1.39PROTEIN ASSOCIATION: ThrB
1. homoserine kinase, EC 2.7.1.39
   ATP + L Homoserine => ADP + H + O Phospho L homoserine  (cytosol)
   Genes: LLMG_RS06745

GENE ASSOCIATION: ( llmg 1777 and llmg 1782 and llmg 1779 and llmg 1778 and ( llmg 1963 or llmg 2162 ) )PROTEIN CLASS: 6.4.1.2PROTEIN ASSOCIATION: ( AccA and AccB and AccC and AccD and BirA )
1. acetyl CoA carboxylase, EC 6.4.1.2
   Acetyl CoA + ATP + Bicarbonate => Phosphate + Malonyl CoA + ADP + H  (cytosol)
   Genes: LLMG_RS08940 and LLMG_RS08930 and LLMG_RS08925 and LLMG_RS08920 and (LLMG_RS09820 or LLMG_RS10805)

GENE ASSOCIATION: llmg 0637PROTEIN CLASS: 1.1.1.42PROTEIN ASSOCIATION: Icd
1. isocitrate dehydrogenase NADP
   Isocitrate + NADP+ <=> CO2 + Nicotinamide adenine dinucleotide phosphate reduced + 2 Oxoglutarate  (cytosol)
   Genes: LLMG_RS03325

Arginine and Proline MetabolismGENE ASSOCIATION: llmg 2314PROTEIN CLASS: 6.1.1.19PROTEIN ASSOCIATION: ArgS
1. Arginyl tRNA synthetase, EC 6.1.1.19
   L Arginine + ATP + tRNA Arg => Diphosphate + L Arginyl tRNA Arg + H + AMP  (cytosol)
   Genes: LLMG_RS11600

GlycolysisGluconeogenesisGENE ASSOCIATION: llmg 1424PROTEIN CLASS: 5.3.1.1PROTEIN ASSOCIATION: TpiA
1. triose phosphate isomerase, EC 5.3.1.1
   Dihydroxyacetone phosphate <=> Glyceraldehyde 3 phosphate  (cytosol)
   Genes: LLMG_RS07185

Cofactor and Prosthetic Group BiosynthesisGENE ASSOCIATION: llmg 1689PROTEIN CLASS: 2.5.1.10PROTEIN ASSOCIATION: IspA
1. geranyltranstransferase, EC 2.5.1.10
   Geranyl diphosphate + Isopentenyl diphosphate => Diphosphate + Farnesyl diphosphate  (cytosol)
   Genes: LLMG_RS08500

Sterol BiosynthesisGENE ASSOCIATION: llmg 0425PROTEIN CLASS: 2.7.1.36PROTEIN ASSOCIATION: Mvk
1. mevalonate kinase
   ATP + R Mevalonate => ADP + H + R 5 Phosphomevalonate  (cytosol)
   Genes: LLMG_RS02170

GENE ASSOCIATION: llmg 1119PROTEIN CLASS: 2.7.4.6PROTEIN ASSOCIATION: Pyk
1. nucleoside diphosphate kinase ATPCDP, EC 2.7.4.6
   CDP + ATP <=> ADP + CTP  (cytosol)
   Genes: LLMG_RS05685
2. nucleoside diphosphate kinase ATPGDP, EC 2.7.4.6
   ATP + GDP <=> ADP + GTP  (cytosol)
   Genes: LLMG_RS05685

Nucleotide MetabolismGENE ASSOCIATION: ( llmg 0816 or llmg 0191 )PROTEIN CLASS: 3.6.1.23PROTEIN ASSOCIATION: Dut
1. dUTP diphosphatase, EC 3.6.1.-, 3.6.1.23, 3.6.1.9
   H2O + dUTP => dUMP + Diphosphate + H  (cytosol)
   Genes: LLMG_RS01010 or LLMG_RS04195

GENE ASSOCIATION: llmg 2182PROTEIN CLASS: 2.3.1.46PROTEIN ASSOCIATION: MetA
1. homoserine O succinyltransferase, EC 2.3.1.46
   L Homoserine + Succinyl CoA => O Succinyl L homoserine + CoA  (cytosol)
   Genes: LLMG_RS10960

GENE ASSOCIATION: llmg 1642PROTEIN CLASS: 1.1.1.4PROTEIN ASSOCIATION: ButB
1. R R butanediol dehydrogenase, EC 1.1.1.4
   NAD+ + R R 2 3 Butanediol <=> R Acetoin + H + Nicotinamide adenine dinucleotide reduced  (cytosol)
   Genes: LLMG_RS08265

Alternate Carbon MetabolismGENE ASSOCIATION: llmg 0025PROTEIN CLASS: 1.1.1.17PROTEIN ASSOCIATION: MtlD
1. mannitol 1 phosphate 5 dehydrogenase, EC 1.1.1.17
   D Mannitol 1 phosphate + NAD+ <=> H + D Fructose 6 phosphate + Nicotinamide adenine dinucleotide reduced  (cytosol)
   Genes: LLMG_RS00155

TransportGENE ASSOCIATION: ( llmg 1942 and llmg 1943 )PROTEIN CLASS: PROTEIN ASSOCIATION: GlnHPQ1
1. L glutamine transport via ABC system, EC 3.6.3.21
   L Glutamine [extra_organism] + H2O [cytosol] + ATP [cytosol] => Phosphate [cytosol] + L Glutamine [cytosol] + ADP [cytosol] + H [cytosol]
   Genes: LLMG_RS09715 and LLMG_RS09720

GENE ASSOCIATION: llmg 0230PROTEIN CLASS: 1.1.1.205PROTEIN ASSOCIATION: GuaB
1. IMP dehydrogenase, EC 1.1.1.205
   IMP + H2O + NAD+ => Xanthosine 5 phosphate + H + Nicotinamide adenine dinucleotide reduced  (cytosol)
   Genes: LLMG_RS01210

GENE ASSOCIATION: llmg 0929PROTEIN CLASS: 4.1.3.5PROTEIN ASSOCIATION: MvaS
1. Hydroxymethylglutaryl CoA synthase, EC 2.3.3.10
   H + Hydroxymethylglutaryl CoA + CoA <=> Acetyl CoA + Acetoacetyl CoA + H2O  (cytosol)
   Genes: LLMG_RS04740

Sterol BiosynthesisGENE ASSOCIATION: llmg 0931PROTEIN CLASS: 1.1.1.34PROTEIN ASSOCIATION: MvaA
1. Hydroxymethylglutaryl CoA reductase, EC 1.1.1.34
   R Mevalonate + 2 NADP+ + CoA <=> 2 Nicotinamide adenine dinucleotide phosphate reduced + Hydroxymethylglutaryl CoA + 2 H  (cytosol)
   Genes: LLMG_RS04750

Pyruvate metabolismGENE ASSOCIATION: llmg 0634PROTEIN CLASS: 6.4.1.1PROTEIN ASSOCIATION: PycA
1. pyruvate carboxylase, EC 6.4.1.1
   Pyruvate + ATP + Bicarbonate => Phosphate + Oxaloacetate + H + ADP  (cytosol)
   Genes: LLMG_RS03310

Alternate Carbon MetabolismGENE ASSOCIATION: llmg 1456PROTEIN CLASS: 3.2.1.108PROTEIN ASSOCIATION: BglX
1. lactase, EC 3.2.1.108, 3.2.1.23
   H2O + Lactose => D Galactose + D Glucose  (cytosol)
   Genes: LLMG_RS07350

GENE ASSOCIATION: llmg 0928PROTEIN CLASS: 3.5.99.6PROTEIN ASSOCIATION: Gnp
1. glucosamine 6 phosphate deaminase, EC 3.5.99.6
   H2O + D Glucosamine 6 phosphate => D Fructose 6 phosphate + Ammonium  (cytosol)
   Genes: LLMG_RS04735

GlycolysisGluconeogenesisGENE ASSOCIATION: llmg 0617PROTEIN CLASS: 4.2.1.11PROTEIN ASSOCIATION: Eno
1. enolase, EC 4.2.1.11
   D Glycerate 2 phosphate <=> H2O + Phosphoenolpyruvate  (cytosol)
   Genes: LLMG_RS03215

GlycolysisGluconeogenesisGENE ASSOCIATION: llmg 1118PROTEIN CLASS: 2.7.1.11PROTEIN ASSOCIATION: PfkA
1. phosphofructokinase, EC 2.7.1.11
   ATP + D Fructose 6 phosphate => ADP + H + D Fructose 1 6 bisphosphate  (cytosol)
   Genes: LLMG_RS05680

GENE ASSOCIATION: llmg 1298PROTEIN CLASS: 2.6.1.5PROTEIN ASSOCIATION: HisC
1. tyrosine transaminase, EC 2.6.1.1, 2.6.1.5, 2.6.1.57
   2 Oxoglutarate + L Tyrosine <=> L Glutamate + 3 4 Hydroxyphenyl pyruvate  (cytosol)
   Genes: LLMG_RS06585

Folate MetabolismGENE ASSOCIATION: llmg 1226PROTEIN CLASS: 1.5.1.20PROTEIN ASSOCIATION: MetF
1. methylenetetrahydrofolate reductase NADPH2
   5 Methyltetrahydrofolate + NADP+ <=> 5 10 Methylenetetrahydrofolate + 2 H + Nicotinamide adenine dinucleotide phosphate reduced  (cytosol)
   Genes: LLMG_RS06195

GENE ASSOCIATION: llmg 2468PROTEIN CLASS: 2.7.1.12PROTEIN ASSOCIATION: GntK
1. gluconokinase, EC 2.7.1.12
   D Gluconate + ATP => ADP + H + 6 Phospho D gluconate  (cytosol)
   Genes: LLMG_RS12400

GENE ASSOCIATION: llmg 1187PROTEIN CLASS: 5.1.1.3PROTEIN ASSOCIATION: MurI
1. glutamate racemase, EC 5.1.1.3
   D Glutamate <=> L Glutamate  (cytosol)
   Genes: LLMG_RS06010

GENE ASSOCIATION: ( llmg 0236 or llmg 1473 )PROTEIN CLASS: 2.7.7.1PROTEIN ASSOCIATION: ( NadD1 ) or ( NadD2 )
1. nicotinamide nucleotide adenylyltransferase, EC 2.7.7.1, 2.7.7.18
   H + ATP + NMN => Diphosphate + NAD+  (cytosol)
   Genes: LLMG_RS01240 or LLMG_RS07435

GENE ASSOCIATION: llmg 1719PROTEIN CLASS: PROTEIN ASSOCIATION: PnuC
1. NMN permease
   NMN [extra_organism] => NMN [cytosol]
   Genes: LLMG_RS08645

GENE ASSOCIATION: llmg 0456PROTEIN CLASS: 5.4.2.6PROTEIN ASSOCIATION: PgmB
1. b phosphoglucomutase, EC 5.4.2.6
   beta D glucose 6 phosphate <=> beta D Glucose 1 phosphate  (cytosol)
   Genes: LLMG_RS02315

GENE ASSOCIATION: llmg 0763PROTEIN CLASS: 2.3.1.8PROTEIN ASSOCIATION: Pta
1. phosphotransacetylase, EC 2.3.1.8
   Acetyl CoA + Phosphate <=> Acetyl phosphate + CoA  (cytosol)
   Genes: LLMG_RS03945

Arginine and Proline MetabolismGENE ASSOCIATION: ( llmg 2312 or llmg 1754 )PROTEIN CLASS: 2.1.3.3PROTEIN ASSOCIATION: ArgF
1. ornithine carbamoyltransferase, EC 2.1.3.3
   Carbamoyl phosphate + L Ornithine <=> L Citrulline + H + Phosphate  (cytosol)
   Genes: LLMG_RS08815 or LLMG_RS11590

GENE ASSOCIATION: ( llmg 1333 or llmg 0480 )PROTEIN CLASS: 2.7.1.113PROTEIN ASSOCIATION: ( Dck ) or ( Dgk1 )
1. deoxyguanosine kinase, EC 2.7.1.113, 2.7.1.145, 2.7.1.74
   ATP + Deoxyguanosine => ADP + dGMP + H  (cytosol)
   Genes: LLMG_RS06755 or LLMG_RS02445

Cysteine MetabolismGENE ASSOCIATION: llmg 1776PROTEIN CLASS: 4.1.99.1PROTEIN ASSOCIATION: MetC
1. Tryptophanase L cysteine, EC 4.4.1.1, 4.4.1.28, 4.4.1.8
   H2O + L Cysteine => Pyruvate + Hydrogen sulfide + Ammonium  (cytosol)
   Genes: LLMG_RS08915

GENE ASSOCIATION: llmg 0428PROTEIN CLASS: 5.3.3.2PROTEIN ASSOCIATION: Idi1
1. isopentenyl diphosphate D isomerase, EC 5.3.3.2
   Isopentenyl diphosphate <=> Dimethylallyl diphosphate  (cytosol)
   Genes: LLMG_RS02185

GENE ASSOCIATION: llmg 1412PROTEIN CLASS: 1.7.1.7PROTEIN ASSOCIATION: GuaC
1. GMP reductase, EC 1.7.1.7
   Nicotinamide adenine dinucleotide phosphate reduced + GMP + 2 H => NADP+ + IMP + Ammonium  (cytosol)
   Genes: LLMG_RS07130